Aminobenzoate degradation in Frankia alni (strain ACN14a)
Subsystem of Path2Models BMID000000141887, a genome-scale metabolic model of Frankia alni (strain ACN14a). It holds 19 reactions and 37 genes.
The model assigns no subsystems; reactions are grouped by the KEGG pathway of their KEGG reaction, so a group may be only a fragment of its pathway. Arrows are two-way because the pipeline did not curate directions.

- H2O + crotonoyl-CoA(4-) <=> (S)-3-hydroxybutanoyl-CoA(4-) in the intracellular. (S)-3-Hydroxybutanoyl-CoA hydro-lyase (EC 4.2.1.-, 4.2.1.116, 4.2.1.17, 4.2.1.55), encoded by FRAAL2096 or FRAAL2805 or FRAAL3484 or FRAAL3491 or FRAAL3799 or FRAAL4766 or FRAAL4771 or FRAAL4772 or MetaCyc_GJ82_188_MONOMER or MetaCyc_GJ82_2763_MONOMER or MetaCyc_GJ82_3350_MONOMER or MetaCyc_GJ82_4473_MONOMER or MetaCyc_GJ82_4641_MONOMER or MetaCyc_GJ82_4643_MONOMER or MetaCyc_GJ82_4697_MONOMER or MetaCyc_GJ82_4707_MONOMER or MetaCyc_GJ82_5396_MONOMER.
- H2O + 4-nitrophenyl phosphate <=> H(+) + 4-nitrophenolate + phosphate in the intracellular. 4-Nitrophenyl phosphate phosphohydrolase (EC 3.1.3.1, 3.1.3.2, 3.1.3.41), encoded by FRAAL6077 or FRAAL3218 or MetaCyc_GJ82_6097_MONOMER.
- H2O + an oxidized flavoprotein + paraoxon + sulfur <=> a reduced flavoprotein + parathion + dioxygen in the intracellular. Parathion,reduced-flavoprotein:oxygen oxidoreductase (EC 1.14.14.1), encoded by FRAAL1514 or FRAAL5644.
- 3 H(+) + 2-hydroxy-4-nitrophenolate + dioxygen <=> nitrite + H2O + benzene-1,2,4-triol in the intracellular. R05265 (EC 1.14.-.-), encoded by FRAAL2997 or FRAAL3188 or FRAAL3212 or FRAAL3377.
- H(+) + dioxygen + nitrobenzene <=> nitrite + catechol in the intracellular. nitrobenzene 1,2-dioxygenase (EC 1.14.-.-), encoded by FRAAL2997 or FRAAL3188 or FRAAL3212 or FRAAL3377.
- 3 H(+) + NADH(2-) + anthranilate + dioxygen <=> CO(2) + NH4(+) + catechol + NAD(+) in the intracellular. Anthranilate,NADH:oxygen oxidoreductase (1,2-hydroxylating, deaminating, decarboxylating) (EC 1.14.12.1), encoded by FRAAL3171 or FRAAL4010 or FRAAL4561.
- 3 H(+) + anthranilate + dioxygen + NADPH <=> CO(2) + NH4(+) + catechol + NADP(+) in the intracellular. Anthranilate,NADPH:oxygen oxidoreductase (1,2-hydroxylating, deaminating, decarboxylating) (EC 1.14.12.1), encoded by FRAAL3171 or FRAAL4010 or FRAAL4561.
- dioxygen + aniline <=> NH4(+) + catechol in the intracellular. aniline dioxygenase (EC 1.14.-.-), encoded by FRAAL2997 or FRAAL3188 or FRAAL3212 or FRAAL3377.
- H2O + benzamide <=> NH4(+) + benzoate in the intracellular. Acylamide aminohydrolase (EC 3.5.1.13, 3.5.1.4, 3.5.5.1), encoded by FRAAL0331 or FRAAL0363 or FRAAL3665.
- H2O + Benzoyl phosphate <=> 2 H(+) + benzoate + phosphate in the intracellular. Benzoyl phosphate phosphohydrolase (EC 3.6.1.7), encoded by FRAAL5798.
- diphosphate(3-) + AMP + benzoyl-CoA <=> CoA + benzoate + ATP in the intracellular. benzoate:CoA ligase (AMP-forming) (EC 6.2.1.25), no gene assigned.
- H2O + NADP(+) + 4-hydroxybenzaldehyde <=> 2 H(+) + 4-hydroxybenzoate + NADPH in the intracellular. 4-Hydroxybenzaldehyde:NADP+ oxidoreductase (EC 1.2.1.-, 1.2.1.64, 1.2.1.7), no gene assigned.
- diphosphate(3-) + AMP + 4-hydroxybenzoyl-CoA(4-) <=> CoA + 4-hydroxybenzoate + ATP in the intracellular. 4-Hydroxybenzoate:CoA ligase (AMP-forming) (EC 6.2.1.27), encoded by MetaCyc_GJ82_3353_MONOMER.
- H2O + 3,4-dihydroxybenzoate + formaldehyde + NAD(+) <=> H(+) + NADH(2-) + dioxygen + vanillate in the intracellular. vanillate:oxygen oxidoreductase (demethylating) (EC 1.14.13.82), encoded by FRAAL0416 or MetaCyc_GJ82_410_MONOMER.
- H2O + vanillin + NAD(+) <=> 2 H(+) + NADH(2-) + vanillate in the intracellular. vanillin:NAD oxidoreductase (EC 1.2.1.67), no gene assigned.
- H(+) + cob(I)alamin + vanillate <=> 3,4-dihydroxybenzoate + Methylcobalamin in the intracellular. R07668 (EC 2.1.1.-), encoded by FRAAL0416.
- 3,4-dihydroxybenzoate + 5-methyltetrahydrofolate(2-) <=> (6S)-5,6,7,8-tetrahydrofolate + vanillate in the intracellular. RXN-2.c (EC 2.1.1.-), encoded by FRAAL0416.
- boric acid + phenol <=> phenylboronic acid + dioxygen in the intracellular. R07697 (EC 1.14.-.-), encoded by FRAAL2997 or FRAAL3188 or FRAAL3212 or FRAAL3377.
- 2 H(+) + reduced ferredoxin + 4-hydroxybenzoyl-CoA(4-) <=> oxidized ferredoxin + H2O + benzoyl-CoA in the intracellular. benzoyl-CoA:acceptor oxidoreductase (EC 1.3.7.9), encoded by MetaCyc_GJ82_6058_MONOMER.

Genes: FRAAL2096, FRAAL2805, FRAAL3484, FRAAL3491, FRAAL3799, FRAAL4766, FRAAL4771, FRAAL4772, MetaCyc_GJ82_188_MONOMER, MetaCyc_GJ82_2763_MONOMER, MetaCyc_GJ82_3350_MONOMER, MetaCyc_GJ82_4473_MONOMER, MetaCyc_GJ82_4641_MONOMER, MetaCyc_GJ82_4643_MONOMER, MetaCyc_GJ82_4697_MONOMER, MetaCyc_GJ82_4707_MONOMER, MetaCyc_GJ82_5396_MONOMER, FRAAL6077, FRAAL3218, MetaCyc_GJ82_6097_MONOMER, FRAAL2997, FRAAL3188, FRAAL3212, FRAAL3377, FRAAL1514, FRAAL5644, FRAAL0416, MetaCyc_GJ82_410_MONOMER, FRAAL3171, FRAAL4010, FRAAL4561, FRAAL5798, FRAAL0331, FRAAL0363, FRAAL3665, MetaCyc_GJ82_3353_MONOMER, MetaCyc_GJ82_6058_MONOMER